Fatty acid synthesis in an organism or community that the file does not name
Subsystem of SRR9220022.asm1 (Gibbons-Lab/2021_microbiome_course_data), a genome-scale metabolic model of an organism or community that the file does not name. It holds 4 reactions and 10 genes.
The model file names no subsystems; reactions are grouped by the subsystem or pathway that their identifiers have in BiGG, VMH, KEGG or MetaCyc, so a group may be only a fragment of its pathway.

- Dodecanoyl-ACP (n-C12:0ACP) + 2 H+ + Malonyl-[acyl-carrier protein] + NADPH -> Acyl carrier protein + CO2 + H2O + NADP+ + Cis-tetradec-7-enoyl-[acyl-carrier protein] (n-C14:1) in the cytosol. Fatty acid biosynthesis (n-C14:1), encoded by (k141_1377_39 and k141_1501_13 and k141_1501_6 and k141_835_22 and k141_877_17) or (k141_1377_39 and k141_1501_13 and k141_698_12 and k141_835_22 and k141_877_17).
- Acetyl-CoA + 23 H+ + 8 Malonyl CoA + 16 NADPH -> 8 CO2 + 9 CoA + 7 H2O + 16 NADP+ + Octadecanoate (n-C18:0) in the cytosol. B-ketoacyl synthetase (octadecanoate) (EC 2.3.1.41), encoded by (k141_1378_24 and k141_698_12 and k141_835_22 and k141_877_13 and k141_882_3) or (k141_1378_24 and k141_1502_69 and k141_698_12 and k141_835_22 and k141_877_13 and k141_877_17).
- Acetyl-CoA + 22 H+ + 8 Malonyl CoA + 15 NADPH -> 8 CO2 + 9 CoA + 7 H2O + 15 NADP+ + Octadecenoate (n-C18:1) in the cytosol. B-ketoacyl synthetase (n-C18:1), encoded by (k141_1378_24 and k141_698_12 and k141_835_22 and k141_877_13 and k141_882_3) or (k141_1378_24 and k141_1502_69 and k141_698_12 and k141_835_22 and k141_877_13 and k141_877_17).
- Acetyl-CoA + 19 H+ + 7 Malonyl CoA + 13 NADPH -> 7 CO2 + 8 CoA + 6 H2O + Hexadecenoate (n-C16:1) + 13 NADP+ in the cytosol. B-ketoacyl synthetase (n-C16:1), encoded by (k141_1378_24 and k141_698_12 and k141_835_22 and k141_877_13 and k141_882_3) or (k141_1378_24 and k141_1502_69 and k141_698_12 and k141_835_22 and k141_877_13 and k141_877_17).

Genes: k141_1377_39, k141_1501_13, k141_1501_6, k141_835_22, k141_877_17, k141_698_12, k141_1378_24, k141_877_13, k141_882_3, k141_1502_69